Reactions with no subsystem in an organism or community that the file does not name (part 7 of 8)
Subsystem of Model Exported from COBRA Toolbox (pwendering/COMMIT), a genome-scale metabolic model of an organism or community that the file does not name. It holds 1737 reactions and 1016 genes.

1304. MNXR100884_c
   CoA + itaconate + ATP <-> itaconyl-CoA + ADP + Phosphate  (cytosol)
   Genes: Soil777|Soil777.peg.2894

1305. MNXR100577_c
   Homocysteine + S-Adenosyl-L-methionine -> H+ + S-Adenosyl-L-homocysteine + L-Methionine  (cytosol)
   Genes: Soil777|Soil777.peg.1868 or Soil777|Soil777.peg.2422

1306. MNXR95308_c
   H+ + NADH + Trans-Hex-2-enoyl-CoA -> Hexanoyl-CoA (n-C6:0CoA) + NAD+  (cytosol)
   Genes: Soil777|Soil777.peg.1156 or Soil777|Soil777.peg.1354 or Soil777|Soil777.peg.2276 or Soil777|Soil777.peg.3617 or Soil777|Soil777.peg.4152 or Soil777|Soil777.peg.4191 or Soil777|Soil777.peg.4373

1307. MNXR95303_c
   Hexanoyl-CoA (n-C6:0CoA) + FAD <-> FADH2 + Trans-Hex-2-enoyl-CoA  (cytosol)
   Genes: Soil777|Soil777.peg.1156 or Soil777|Soil777.peg.1354 or Soil777|Soil777.peg.2276 or Soil777|Soil777.peg.3617 or Soil777|Soil777.peg.4152 or Soil777|Soil777.peg.4191 or Soil777|Soil777.peg.4373

1308. MNXR99139_c
   Hexanoyl-CoA (n-C6:0CoA) + H2O -> H+ + CoA + Hexanoate (n-C6:0)  (cytosol)
   Genes: Soil777|Soil777.peg.1302 or Soil777|Soil777.peg.2953 or Soil777|Soil777.peg.3065 or Soil777|Soil777.peg.4258

1309. MNXR95314_c
   Dodecanoyl CoA n C120CoA C33H54N7O17P3S + NAD+ <-> H+ + NADH + Trans-Dodec-2-enoyl-CoA  (cytosol)
   Genes: Soil777|Soil777.peg.1156 or Soil777|Soil777.peg.1354 or Soil777|Soil777.peg.2276 or Soil777|Soil777.peg.3617 or Soil777|Soil777.peg.4152 or Soil777|Soil777.peg.4191 or Soil777|Soil777.peg.4373

1310. MNXR97890_c
   (S)-3-Hydroxydodecanoyl-CoA <-> H2O + Trans-Dodec-2-enoyl-CoA  (cytosol)
   Genes: Soil777|Soil777.peg.1601

1311. MNXR95304_c
   FAD + Octanoyl-CoA (n-C8:0CoA) <-> FADH2 + Trans-Oct-2-enoyl-CoA  (cytosol)
   Genes: Soil777|Soil777.peg.958

1312. MNXR97888_c
   (S)-3-Hydroxyoctanoyl-CoA <-> H2O + Trans-Oct-2-enoyl-CoA  (cytosol)
   Genes: Soil777|Soil777.peg.2416 or Soil777|Soil777.peg.3550

1313. MNXR104877_c
   trimethylamine + coenzyme M <-> methyl-CoM + dimethylamine  (cytosol)
   Genes: Soil777|Soil777.peg.2954

1314. MNXR113388_c
   coenzyme M + dimethylamine <-> methylamine + methyl-CoM  (cytosol)
   Genes: Soil777|Soil777.peg.3386 or Soil777|Soil777.peg.3461

1315. MNXR100541_c_3
   (S)-3-Hydroxybutanoyl-CoA + NAD+ -> H+ + NADH + Acetoacetyl-CoA  (cytosol)
   Genes: Soil777|Soil777.peg.1739 or Soil777|Soil777.peg.3825

1316. MNXR107900_c
   (S)-3-aminobutanoyl-CoA -> 2 Ammonium + Crotonoyl-CoA  (cytosol)
   Genes: Soil777|Soil777.peg.334

1317. R12060_c
   2 a [protein]-L-cysteine + 5-Carboxy-1-(5-O-phospho-beta-D-ribofuranosyl)pyridin-1-ium-3-carbonyl adenylate <-> AMP + [Protein]-S-[5-carboxy-1-(5-O-phosphono-beta-D-ribofuranosyl)pyridin-1-ium-3-carbonyl]-L-cysteine  (cytosol)
   Genes: Soil777|Soil777.peg.1069

1318. R12061_c
   [Protein]-S-[5-carboxy-1-(5-O-phosphono-beta-D-ribofuranosyl)pyridin-1-ium-3-carbonyl]-L-cysteine <-> [Protein]-dehydroalanine + Pyridinium-3-carboxy-5-thiocarboxylic acid mononucleotide  (cytosol)
   Genes: Soil777|Soil777.peg.1069

1319. R12062_c
   ATP + 2 a [protein]-L-cysteine + Pyridinium-3,5-biscarboxylic acid mononucleotide <-> Diphosphate + AMP + [Protein]-dehydroalanine + Pyridinium-3-carboxy-5-thiocarboxylic acid mononucleotide  (cytosol)
   Genes: Soil777|Soil777.peg.1069

1320. MNXR107146_c
   Oxaloacetate + Pretyrosine <-> L-Aspartate + Prephenate  (cytosol)
   Genes: Soil777|Soil777.peg.2945 or Soil777|Soil777.peg.131 or Soil777|Soil777.peg.2644 or Soil777|Soil777.peg.330 or Soil777|Soil777.peg.3317 or Soil777|Soil777.peg.1974

1321. MNXR96088_c
   H2O + O2 + L-Aspartate -> Ammonium + Hydrogen peroxide + Oxaloacetate  (cytosol)
   Genes: Soil777|Soil777.peg.1490

1322. MNXR96091_c
   Ubiquinone-8 + L-Aspartate -> H+ + Ubiquinol-8 + Iminoaspartate  (cytosol)
   Genes: Soil777|Soil777.peg.1490

1323. MNXR96094_c
   O2 + L-Aspartate -> H+ + Hydrogen peroxide + Iminoaspartate  (cytosol)
   Genes: Soil777|Soil777.peg.4003

1324. MNXR96085_c
   ATP + L-Aspartate -> 4-Phospho-L-aspartate + ADP  (cytosol)
   Genes: Soil777|Soil777.peg.1396

1325. MNXR96039_c_2
   H+ + 4-Phospho-L-aspartate + NADPH -> L-Aspartate 4-semialdehyde + NADP+ + Phosphate  (cytosol)
   Genes: Soil777|Soil777.peg.4317

1326. MNXR95949_c
   L-Citrulline + ATP + L-Aspartate -> H+ + Diphosphate + AMP + L Argininosuccinate  (cytosol)
   Genes: Soil777|Soil777.peg.580

1327. MNXR103121_c
   Prephenate + NAD+ -> NADH + CO2 + 3-(4-Hydroxyphenyl)pyruvate  (cytosol)
   Genes: Soil777|Soil777.peg.47

1328. MNXR138717_c
   H+ + Prephenate -> CO2 + H2O + Phenylpyruvate  (cytosol)
   Genes: Soil777|Soil777.peg.854

1329. MNXR112896_c
   H2O + Nicotinate + 4 Ferricytochrome c C42H52FeN8O6S2 <-> 2 H+ + 6-hydroxynicotinate + 2 Ferrocytochrome c C42H53FeN8O6S2  (cytosol)
   Genes: Soil777|Soil777.peg.1693

1330. MNXR96966_c
   0.5 O2 + 2 Ferrocytochrome c C42H53FeN8O6S2 -> H2O + 2 Ferricytochrome c C42H52FeN8O6S2  (cytosol)
   Genes: Soil777|Soil777.peg.4351

1331. MNXR104060_c
   ADP + Reduced thioredoxin -> Oxidized thioredoxin + H2O + DADP  (cytosol)
   Genes: Soil777|Soil777.peg.1757 or Soil777|Soil777.peg.1971 or Soil777|Soil777.peg.3934 or Soil777|Soil777.peg.4122 or (Soil777|Soil777.peg.3933 and Soil777|Soil777.peg.3934) or (Soil777|Soil777.peg.3934 and Soil777|Soil777.peg.4122)

1332. MNXR104062_c
   GDP + Reduced thioredoxin -> Oxidized thioredoxin + H2O + DGDP  (cytosol)
   Genes: Soil777|Soil777.peg.2124

1333. MNXR104066_c
   UDP + Reduced thioredoxin -> Oxidized thioredoxin + H2O + DUDP  (cytosol)
   Genes: Soil777|Soil777.peg.4122

1334. MNXR104070_c
   ATP + Reduced thioredoxin -> Oxidized thioredoxin + H2O + DATP  (cytosol)
   Genes: Soil777|Soil777.peg.4122

1335. MNXR104073_c
   GTP + Reduced thioredoxin -> Oxidized thioredoxin + H2O + DGTP  (cytosol)

1336. MNXR104815_c
   Hydrogen peroxide + Reduced thioredoxin -> Oxidized thioredoxin + 2 H2O  (cytosol)
   Genes: Soil777|Soil777.peg.116 or Soil777|Soil777.peg.2836 or Soil777|Soil777.peg.3159

1337. MNXR95901_c
   Adenosine 5'-phosphosulfate + Reduced thioredoxin -> H+ + Sulfite + AMP + Oxidized thioredoxin  (cytosol)
   Genes: Soil777|Soil777.peg.319

1338. MNXR102376_c
   3'-Phosphoadenylyl sulfate + Reduced thioredoxin -> H+ + Sulfite + Oxidized thioredoxin + Adenosine 3',5'-bisphosphate  (cytosol)
   Genes: Soil777|Soil777.peg.2504

1339. MNXR141840_c
   H2O + L-Arginine -> Ammonium + Citrulline  (cytosol)
   Genes: Soil777|Soil777.peg.2462 or Soil777|Soil777.peg.2894 or Soil777|Soil777.peg.3537

1340. MNXR96708_c
   Chorismate -> Prephenate  (cytosol)
   Genes: Soil777|Soil777.peg.4395

1341. MNXR96711_c
   Chorismate -> 4-Hydroxybenzoate + Pyruvate  (cytosol)

1342. MNXR100784_c
   Chorismate <-> Isochorismate  (cytosol)
   Genes: Soil777|Soil777.peg.46

1343. MNXR102311_c
   Ammonium + Chorismate -> 4-amino-4-deoxychorismate + H2O  (cytosol)

1344. MNXR100634_c
   3-Hydroxy-2-methylpropanoate + NAD+ <-> H+ + NADH + 3 Oxo 2 methylpropanoate  (cytosol)
   Genes: Soil777|Soil777.peg.270 or Soil777|Soil777.peg.941

1345. MNXR114956_c
   CoA + H2O + 3 Oxo 2 methylpropanoate + NAD+ -> H+ + NADH + Bicarbonate + Propanoyl-CoA  (cytosol)
   Genes: Soil777|Soil777.peg.3237

1346. MNXR95319_c
   FADH2 + 2-Methylprop-2-enoyl-CoA -> H+ + FAD + Isobutyryl-CoA  (cytosol)
   Genes: Soil777|Soil777.peg.4490

1347. MNXR101897_c
   Ammonium + ATP + Deamino-NAD+ -> 2 H+ + Diphosphate + AMP + NAD+  (cytosol)
   Genes: Soil777|Soil777.peg.4416

1348. MNXR107141_c
   H2O + Nicotinate + NADP+ -> H+ + NADPH + 6-hydroxynicotinate  (cytosol)
   Genes: Soil777|Soil777.peg.1633 or Soil777|Soil777.peg.1410 or Soil777|Soil777.peg.1292 or Soil777|Soil777.peg.3621 or Soil777|Soil777.peg.3380 or Soil777|Soil777.peg.3557 or Soil777|Soil777.peg.1200

1349. MNXR105162_c
   Uridine + ATP -> H+ + ADP + UMP  (cytosol)

1350. MNXR105163_c
   Uridine + GTP -> H+ + GDP + UMP  (cytosol)
   Genes: (Soil777|Soil777.peg.1151 and Soil777|Soil777.peg.2288 and Soil777|Soil777.peg.2795) or (Soil777|Soil777.peg.1721 and Soil777|Soil777.peg.2791 and Soil777|Soil777.peg.2792 and Soil777|Soil777.peg.4175)

1351. MNXR101448_c
   NADH + 2-C-methyl-D-erythritol 2,4-cyclodiphosphate -> H2O + 1-hydroxy-2-methyl-2-(E)-butenyl 4-diphosphate + NAD+  (cytosol)
   Genes: Soil777|Soil777.peg.3742

1352. MNXR134246_c
   H2O + Cystathionine -> Ammonium + 2-Oxobutanoate + L-Cysteine  (cytosol)
   Genes: Soil777|Soil777.peg.4374

1353. MNXR132627_c
   H2O + Cystathionine -> Homocysteine + Ammonium + Pyruvate  (cytosol)
   Genes: Soil777|Soil777.peg.271

1354. MNXR96117_c
   ATP + DAMP -> DADP + ADP  (cytosol)
   Genes: Soil777|Soil777.peg.1022

1355. MNXR138793_c
   S-Ribosyl-L-homocysteine + H2O -> D-Ribose + L-Homocysteine  (cytosol)
   Genes: Soil777|Soil777.peg.1438

1356. MNXR103431_c
   D-Ribose + ATP -> H+ + Alpha-D-Ribose 5-phosphate + ADP  (cytosol)

1357. MNXR97143_c
   LL-2,6-Diaminoheptanedioate <-> Meso-2,6-Diaminoheptanedioate  (cytosol)

1358. MNXR97141_c
   H+ + Meso-2,6-Diaminoheptanedioate -> CO2 + L-Lysine  (cytosol)
   Genes: Soil777|Soil777.peg.1265 or Soil777|Soil777.peg.3551

1359. MNXR101258_c
   O2 + L-Lysine -> H+ + CO2 + H2O + 5-Aminopentanamide  (cytosol)

1360. MNXR95868_c
   H2O + 5-Aminopentanamide -> Ammonium + 5-Aminopentanoate  (cytosol)
   Genes: Soil777|Soil777.peg.832

1361. MNXR101254_c
   L-Lysine -> L beta Lysine  (cytosol)
   Genes: Soil777|Soil777.peg.2948 or Soil777|Soil777.peg.3487

1362. MNXR108068_c
   L beta Lysine <-> 3S 5S 3 5 Diaminocaproate  (cytosol)
   Genes: Soil777|Soil777.peg.815

1363. MNXR108109_c
   3S 5S 3 5 Diaminocaproate + H2O + NAD+ -> H+ + NADH + 2 Ammonium + maltose 6 phosphate  (cytosol)
   Genes: Soil777|Soil777.peg.3846

1364. MNXR101256_c
   H+ + L-Lysine -> CO2 + cadaverine  (cytosol)
   Genes: Soil777|Soil777.peg.1349

1365. MNXR101446_c
   NAD+ + L-Malate -> NADH + CO2 + Pyruvate  (cytosol)
   Genes: Soil777|Soil777.peg.259

1366. MNXR101443_c
   NADP+ + L-Malate -> CO2 + Pyruvate + NADPH  (cytosol)
   Genes: Soil777|Soil777.peg.259

1367. MNXR99398_c
   3 H+ + Malonyl-[acyl-carrier protein] + 2 NADPH + Myristoyl-ACP (n-C14:0ACP) -> CO2 + H2O + Palmitoyl-ACP (n-C16:0ACP) + 2 NADP+ + Acyl carrier protein  (cytosol)
   Genes: Soil777|Soil777.peg.2684 or Soil777|Soil777.peg.4264

1368. MNXR99404_c
   3 H+ + Malonyl-[acyl-carrier protein] + Palmitoyl-ACP (n-C16:0ACP) + 2 NADPH -> CO2 + H2O + Octadecanoyl-ACP (n-C18:0ACP) + 2 NADP+ + Acyl carrier protein  (cytosol)

1369. MNXR99419_c
   2 H+ + Malonyl-[acyl-carrier protein] + Palmitoyl-ACP (n-C16:0ACP) + NADPH -> CO2 + H2O + NADP+ + Cis-octadec-11-enoyl-[acyl-carrier protein] (n-C18:1) + Acyl carrier protein  (cytosol)

1370. MNXR100927_c
   2 H+ + Malonyl-[acyl-carrier protein] + Palmitoyl-ACP (n-C16:0ACP) + NADPH -> CO2 + NADP+ + (R)-3-Hydroxyoctadecanoyl-[acyl-carrier protein] + Acyl carrier protein  (cytosol)
   Genes: Soil777|Soil777.peg.2298 or Soil777|Soil777.peg.3826 or Soil777|Soil777.peg.3831

1371. MNXR99418_c
   2 H+ + Malonyl-[acyl-carrier protein] + NADPH + Myristoyl-ACP (n-C14:0ACP) -> CO2 + H2O + NADP+ + Cis-hexadec-9-enoyl-[acyl-carrier protein] (n-C16:1) + Acyl carrier protein  (cytosol)
   Genes: Soil777|Soil777.peg.2684 or Soil777|Soil777.peg.4264

1372. MNXR100926_c
   2 H+ + Malonyl-[acyl-carrier protein] + NADPH + Myristoyl-ACP (n-C14:0ACP) -> CO2 + R-3-hydroxypalmitoyl-[acyl-carrier protein] + NADP+ + Acyl carrier protein  (cytosol)
   Genes: Soil777|Soil777.peg.2298 or Soil777|Soil777.peg.3826 or Soil777|Soil777.peg.3831

1373. MNXR99417_c
   2 H+ + Malonyl-[acyl-carrier protein] + NADPH + Dodecanoyl-ACP (n-C12:0ACP) -> CO2 + Cis-tetradec-7-enoyl-[acyl-carrier protein] (n-C14:1) + H2O + NADP+ + Acyl carrier protein  (cytosol)
   Genes: Soil777|Soil777.peg.2684 or Soil777|Soil777.peg.4264

1374. MNXR100914_c
   2 H+ + Malonyl-[acyl-carrier protein] + NADPH + Dodecanoyl-ACP (n-C12:0ACP) -> CO2 + NADP+ + (R)-3-Hydroxytetradecanoyl-[acyl-carrier protein] + Acyl carrier protein  (cytosol)
   Genes: (Soil777|Soil777.peg.1419 and Soil777|Soil777.peg.3912) or (Soil777|Soil777.peg.3912 and Soil777|Soil777.peg.592)

1375. MNXR96380_c
   17 H+ + Acetoacetyl-ACP + 5 Malonyl-[acyl-carrier protein] + 12 NADPH -> 5 CO2 + 6 H2O + 12 NADP+ + Myristoyl-ACP (n-C14:0ACP) + 5 Acyl carrier protein  (cytosol)
   Genes: Soil777|Soil777.peg.592

1376. MNXR96381_c
   16 H+ + Acetoacetyl-ACP + 5 Malonyl-[acyl-carrier protein] + 11 NADPH -> 5 CO2 + Cis-tetradec-7-enoyl-[acyl-carrier protein] (n-C14:1) + 6 H2O + 11 NADP+ + 5 Acyl carrier protein  (cytosol)
   Genes: Soil777|Soil777.peg.3912 and Soil777|Soil777.peg.592

1377. MNXR96386_c
   20 H+ + Acetoacetyl-ACP + 6 Malonyl-[acyl-carrier protein] + 14 NADPH -> 6 CO2 + 7 H2O + Palmitoyl-ACP (n-C16:0ACP) + 14 NADP+ + 6 Acyl carrier protein  (cytosol)
   Genes: Soil777|Soil777.peg.4443

1378. MNXR96391_c
   19 H+ + Acetoacetyl-ACP + 6 Malonyl-[acyl-carrier protein] + 13 NADPH -> 6 CO2 + 7 H2O + 13 NADP+ + Cis-hexadec-9-enoyl-[acyl-carrier protein] (n-C16:1) + 6 Acyl carrier protein  (cytosol)
   Genes: Soil777|Soil777.peg.4443

1379. MNXR96398_c
   22 H+ + Acetoacetyl-ACP + 7 Malonyl-[acyl-carrier protein] + 15 NADPH -> 7 CO2 + 8 H2O + 15 NADP+ + Cis-octadec-11-enoyl-[acyl-carrier protein] (n-C18:1) + 7 Acyl carrier protein  (cytosol)

1380. MNXR117984_c
   3 Acetoacetyl-ACP + ATP + ddca -> Diphosphate + AMP + 2 Dodecanoyl ACP  (cytosol)
   Genes: Soil777|Soil777.peg.2188

1381. MNXR101327_c
   H+ + Malonyl-[acyl-carrier protein] -> Acetyl-ACP + CO2  (cytosol)
   Genes: Soil777|Soil777.peg.2127 or Soil777|Soil777.peg.2129 or (Soil777|Soil777.peg.2128 and Soil777|Soil777.peg.2129) or (Soil777|Soil777.peg.2128 and Soil777|Soil777.peg.715) or (Soil777|Soil777.peg.516 and Soil777|Soil777.peg.517) or (Soil777|Soil777.peg.720 and Soil777|Soil777.peg.721 and Soil777|Soil777.peg.722)

1382. MNXR100912_c
   H+ + 2 Acetyl-ACP + 2 Malonyl-[acyl-carrier protein] -> 6 Acetoacetyl-ACP + CO2  (cytosol)
   Genes: Soil777|Soil777.peg.2677

1383. MNXR109245_c
   Malonyl-[acyl-carrier protein] + Butyryl ACP -> CO2 + 3-Oxohexanoyl-[acyl-carrier protein] + Acyl carrier protein  (cytosol)
   Genes: Soil777|Soil777.peg.4374

1384. MNXR109248_c
   H+ + Malonyl-[acyl-carrier protein] + Hexanoyl ACP -> CO2 + 3-Oxooctanoyl-[acyl-carrier protein] + Acyl carrier protein  (cytosol)
   Genes: Soil777|Soil777.peg.2434

1385. MNXR109254_c
   Decanoyl ACP + Malonyl-[acyl-carrier protein] -> CO2 + 3-Oxododecanoyl-[acyl-carrier protein] + Acyl carrier protein  (cytosol)
   Genes: Soil777|Soil777.peg.1259 and Soil777|Soil777.peg.1259

1386. MNXR109257_c
   Malonyl-[acyl-carrier protein] + Myristoyl ACP -> CO2 + 3-Oxohexadecanoyl-[acyl-carrier protein] + Acyl carrier protein  (cytosol)
   Genes: Soil777|Soil777.peg.1115 or Soil777|Soil777.peg.4013 or Soil777|Soil777.peg.3766 or Soil777|Soil777.peg.3308 or Soil777|Soil777.peg.656 or Soil777|Soil777.peg.2891 or Soil777|Soil777.peg.3556 or Soil777|Soil777.peg.471 or Soil777|Soil777.peg.3250 or Soil777|Soil777.peg.3340

1387. MNXR109252_c
   Decanoyl ACP + NAD+ <-> H+ + NADH + Trans-Dec-2-enoyl-[acyl-carrier protein]  (cytosol)
   Genes: Soil777|Soil777.peg.3628 or Soil777|Soil777.peg.2397 or Soil777|Soil777.peg.2677

1388. MNXR109253_c
   Decanoyl ACP + NADP+ <-> H+ + Trans-Dec-2-enoyl-[acyl-carrier protein] + NADPH  (cytosol)
   Genes: Soil777|Soil777.peg.3085

1389. MNXR99205_c
   CoA + ATP + Octanoate (n-C8:0) -> Diphosphate + AMP + Octanoyl-CoA (n-C8:0CoA)  (cytosol)
   Genes: Soil777|Soil777.peg.592

1390. MNXR99140_c
   H2O + Octanoyl-CoA (n-C8:0CoA) -> H+ + CoA + Octanoate (n-C8:0)  (cytosol)
   Genes: Soil777|Soil777.peg.1302 or Soil777|Soil777.peg.2772 or Soil777|Soil777.peg.3065 or Soil777|Soil777.peg.838

1391. MNXR108543_c
   L-RHAMNOFURANOSE + NAD+ <-> H+ + NADH + L-rhamnono-1,4-lactone  (cytosol)
   Genes: Soil777|Soil777.peg.2662

1392. MNXR104823_c
   H2O + Thiamin monophosphate -> thiamine + Phosphate  (cytosol)
   Genes: Soil777|Soil777.peg.1400

1393. MNXR142034_c
   NAD+ + 3 Isopropylmalate <-> H+ + NADH + 3-Carboxy-4-methyl-2-oxopentanoate  (cytosol)
   Genes: Soil777|Soil777.peg.58

1394. MNXR113436_c
   NAD+ + 3-Carboxy-2-hydroxy-4-methylpentanoate -> NADH + CO2 + 4-Methyl-2-oxopentanoate  (cytosol)
   Genes: Soil777|Soil777.peg.225

1395. MNXR105340_c
   NADP+ + Isocitrate <-> H+ + Oxalosuccinate + NADPH  (cytosol)
   Genes: Soil777|Soil777.peg.4361 or Soil777|Soil777.peg.2734

1396. MNXR105305_c
   H+ + Oxalosuccinate -> CO2 + 2-Oxoglutarate  (cytosol)
   Genes: Soil777|Soil777.peg.4511 or Soil777|Soil777.peg.2966 or Soil777|Soil777.peg.3417

1397. MNXR123084_c
   D-threo-isocitrate + NADP+ <-> H+ + Oxalosuccinate + NADPH  (cytosol)
   Genes: Soil777|Soil777.peg.361

1398. MNXR95387_c
   Isocitrate <-> H2O + cis Aconitate  (cytosol)
   Genes: Soil777|Soil777.peg.4414

1399. MNXR95386_c
   Citrate <-> H2O + cis Aconitate  (cytosol)
   Genes: Soil777|Soil777.peg.3644

1400. MNXR115664_c
   H2O + cis Aconitate <-> D-threo-isocitrate  (cytosol)
   Genes: Soil777|Soil777.peg.2033

1401. MNXR115984_c
   D-threo-isocitrate + NAD+ -> NADH + CO2 + 2-Oxoglutarate  (cytosol)
   Genes: Soil777|Soil777.peg.755

1402. MNXR118496_c
   Citrate <-> D-threo-isocitrate  (cytosol)
   Genes: Soil777|Soil777.peg.3048 or Soil777|Soil777.peg.2216 or Soil777|Soil777.peg.2215 or Soil777|Soil777.peg.3047

1403. MNXR96731_c
   Citrate -> Acetate + Oxaloacetate  (cytosol)

1404. MNXR109246_c
   H+ + NADH + Trans-Hex-2-enoyl-[acyl-carrier protein] -> Hexanoyl ACP + NAD+  (cytosol)
   Genes: Soil777|Soil777.peg.1257

1405. MNXR109247_c
   Hexanoyl ACP + NADP+ <-> H+ + Trans-Hex-2-enoyl-[acyl-carrier protein] + NADPH  (cytosol)
   Genes: Soil777|Soil777.peg.3628 or Soil777|Soil777.peg.2397 or Soil777|Soil777.peg.2677

1406. MNXR108883_c
   2 H+ + NADH + But-2-enoyl-[acyl-carrier protein] -> Butyryl ACP + NAD+  (cytosol)
   Genes: Soil777|Soil777.peg.4361 or Soil777|Soil777.peg.2734

1407. MNXR108884_c
   Butyryl ACP + NADP+ <-> H+ + But-2-enoyl-[acyl-carrier protein] + NADPH  (cytosol)
   Genes: Soil777|Soil777.peg.1292 or Soil777|Soil777.peg.3621 or Soil777|Soil777.peg.3380 or Soil777|Soil777.peg.3557 or Soil777|Soil777.peg.1200 or Soil777|Soil777.peg.642

1408. MNXR100555_c
   (3S)-3-Hydroxyadipyl-CoA + NAD+ <-> H+ + NADH + 3-Oxoadipyl-CoA  (cytosol)
   Genes: Soil777|Soil777.peg.3523

1409. MNXR142014_c
   CoA + O-Succinylbenzoate + ATP -> H+ + Diphosphate + AMP + Succinylbenzoyl CoA  (cytosol)
   Genes: Soil777|Soil777.peg.4389

1410. MNXR142018_c
   Succinylbenzoyl CoA -> CoA + 1,4-Dihydroxy-2-naphthoate  (cytosol)
   Genes: Soil777|Soil777.peg.3722 or Soil777|Soil777.peg.2605

1411. MNXR95299_c
   FAD + Dodecanoyl-CoA (n-C12:0CoA) -> FADH2 + Trans-Dodec-2-enoyl-CoA  (cytosol)
   Genes: Soil777|Soil777.peg.1156 or Soil777|Soil777.peg.1354 or Soil777|Soil777.peg.2276 or Soil777|Soil777.peg.3617 or Soil777|Soil777.peg.4152 or Soil777|Soil777.peg.4191 or Soil777|Soil777.peg.4373

1412. MNXR99128_c
   H2O + Dodecanoyl-CoA (n-C12:0CoA) -> H+ + CoA + Dodecanoate (n-C12:0)  (cytosol)
   Genes: Soil777|Soil777.peg.1369 or Soil777|Soil777.peg.3828

1413. MNXR120051_c
   CoA + ATP + ddca <-> Diphosphate + AMP + Dodecanoyl-CoA (n-C12:0CoA)  (cytosol)
   Genes: Soil777|Soil777.peg.143

1414. MNXR102613_c
   H2 + O2 + Phenylacetyl-CoA -> 1,2-Dihydroxy-1,2-dihydrophenylacetyl-CoA  (cytosol)
   Genes: Soil777|Soil777.peg.365 or Soil777|Soil777.peg.673

1415. MNXR97429_c
   CoA + 2 H2O + 1,2-Dihydroxy-1,2-dihydrophenylacetyl-CoA -> H+ + H2 + Acetyl-CoA + (3S)-3-Hydroxyadipyl-CoA  (cytosol)
   Genes: Soil777|Soil777.peg.3870

1416. MNXR97357_c
   H2O + 2,3-dehydroadipyl-CoA <-> (3S)-3-Hydroxyadipyl-CoA  (cytosol)

1417. MNXR110666_c
   (3S)-3-Hydroxyadipyl-CoA <-> H2O + trans-2,3-dehydroadipyl-coA  (cytosol)
   Genes: Soil777|Soil777.peg.2909

1418. MNXR102314_c
   H+ + O2 + Phenylacetyl-CoA + NADPH -> Ring 1,2-epoxyphenylacetyl-CoA + H2O + NADP+  (cytosol)

1419. MNXR103993_c
   Ring 1,2-epoxyphenylacetyl-CoA <-> 2-oxepin-2(3H)-ylideneacetyl-CoA  (cytosol)

1420. MNXR102240_c
   2 H2O + 2-oxepin-2(3H)-ylideneacetyl-CoA + NADP+ -> 2 H+ + 3-oxo-5,6-dehydrosuberyl-CoA + NADPH  (cytosol)
   Genes: Soil777|Soil777.peg.2520

1421. MNXR102241_c
   CoA + 3-oxo-5,6-dehydrosuberyl-CoA -> Acetyl-CoA + 2,3-dehydroadipyl-CoA  (cytosol)
   Genes: Soil777|Soil777.peg.1550

1422. MNXR113241_c
   CoA + 2 3-oxo-5,6-dehydrosuberyl-CoA -> Acetyl-CoA + trans-2,3-dehydroadipyl-coA  (cytosol)
   Genes: Soil777|Soil777.peg.1933

1423. MNXR113239_c
   2-(1,2-Epoxy-1,2-dihydrophenyl)acetyl-CoA <-> 2 2-oxepin-2(3H)-ylideneacetyl-CoA  (cytosol)
   Genes: Soil777|Soil777.peg.3678

1424. MNXR113240_c
   H+ + O2 + Phenylacetyl-CoA + NADPH -> H2O + 2-(1,2-Epoxy-1,2-dihydrophenyl)acetyl-CoA + NADP+  (cytosol)
   Genes: Soil777|Soil777.peg.4369

1425. MNXR95031_c
   H2O + P-methylbenzaldehyde + NAD+ -> 2 H+ + NADH + P-toluate  (cytosol)
   Genes: (Soil777|Soil777.peg.3689 and Soil777|Soil777.peg.3690) or (Soil777|Soil777.peg.3689 and Soil777|Soil777.peg.3690 and Soil777|Soil777.peg.3693)

1426. MNXR103333_c
   H+ + NADH + P-toluate + O2 -> Cis-1,2-Dihydroxy-4-methylcyclohexa-3,5-diene-1-carboxylate + NAD+  (cytosol)

1427. MNXR97355_c
   Cis-1,2-Dihydroxy-4-methylcyclohexa-3,5-diene-1-carboxylate + NAD+ -> NADH + CO2 + 4-Methylcatechol  (cytosol)
   Genes: Soil777|Soil777.peg.376

1428. MNXR139352_c
   H+ + P-toluate + O2 + NADPH <-> Cis-1,2-Dihydroxy-4-methylcyclohexa-3,5-diene-1-carboxylate + NADP+  (cytosol)
   Genes: Soil777|Soil777.peg.1633 or Soil777|Soil777.peg.1410 or Soil777|Soil777.peg.1292 or Soil777|Soil777.peg.3621 or Soil777|Soil777.peg.3557

1429. MNXR139350_c
   H2O + P-methylbenzaldehyde + NADP+ <-> H+ + P-toluate + NADPH  (cytosol)
   Genes: Soil777|Soil777.peg.2114 or Soil777|Soil777.peg.1185

1430. MNXR95049_c
   H2O + L-alanine-D-glutamate-meso-2,6-diaminoheptanedioate-D-alanine -> D-Alanine + L-alanine-D-glutamate-meso-2,6-diaminoheptanedioate  (cytosol)

1431. MNXR101002_c
   H2O + L-alanine-D-glutamate-meso-2,6-diaminoheptanedioate -> L-alanine-D-glutamate + Meso-2,6-Diaminoheptanedioate  (cytosol)

1432. MNXR95690_c
   L-alanine-D-glutamate <-> L-alanine-L-glutamate  (cytosol)
   Genes: Soil777|Soil777.peg.1973

1433. MNXR101011_c
   H2O + L-alanine-L-glutamate -> L-Alanine + L-Glutamate  (cytosol)
   Genes: Soil777|Soil777.peg.3459 or (Soil777|Soil777.peg.3459 and Soil777|Soil777.peg.3460)

1434. MNXR95377_c
   H2O + N2-Acetyl-L-ornithine -> Acetate + Ornithine  (cytosol)

1435. MNXR138013_c
   CoA + H2O -> 2 H+ + Adenosine 3',5'-bisphosphate + Pantetheine 4'-phosphate  (cytosol)
   Genes: Soil777|Soil777.peg.2435 or Soil777|Soil777.peg.972

1436. MNXR95450_c
   AMP + ATP <-> 2 ADP  (cytosol)
   Genes: Soil777|Soil777.peg.1114

1437. MNXR95452_c
   AMP + GTP <-> GDP + ADP  (cytosol)
   Genes: Soil777|Soil777.peg.2018 or Soil777|Soil777.peg.2092

1438. MNXR95444_c
   ATP -> Diphosphate + CAMP  (cytosol)
   Genes: Soil777|Soil777.peg.176

1439. MNXR95886_c
   H2O + CAMP -> H+ + AMP  (cytosol)
   Genes: Soil777|Soil777.peg.1311 or Soil777|Soil777.peg.4170 or (Soil777|Soil777.peg.3535 and Soil777|Soil777.peg.3536)

1440. MNXR95547_c
   H2O + N-Acetyl-D-glucosamine(anhydrous)N-Acetylmuramyl-tetrapeptide -> D-Alanine + N-Acetyl-D-glucosamine(anhydrous)N-Acetylmuramyl-tripeptide  (cytosol)

1441. MNXR95544_c
   H2O + N-Acetyl-D-glucosamine(anhydrous)N-Acetylmuramyl-tripeptide -> N-Acetyl-D-glucosamine + 1,6-anhydrous-N-Acetylmuramyl-tripeptide  (cytosol)
   Genes: Soil777|Soil777.peg.1187 or Soil777|Soil777.peg.2766

1442. MNXR95249_c
   N-Acetyl-D-glucosamine + ATP -> H+ + N-Acetyl-D-glucosamine 6-phosphate + ADP  (cytosol)
   Genes: Soil777|Soil777.peg.3901

1443. MNXR95792_c
   H2O + 1,6-anhydrous-N-Acetylmuramyl-tripeptide -> L-alanine-D-glutamate-meso-2,6-diaminoheptanedioate + 1,6-anhydrous-N-Acetylmuramate  (cytosol)
   Genes: Soil777|Soil777.peg.1557

1444. MNXR95840_c
   H2O + ATP + 1,6-anhydrous-N-Acetylmuramate -> H+ + ADP + N-acetylmuramate 6-phosphate  (cytosol)

1445. MNXR95273_c
   H2O + N-acetylmuramate 6-phosphate -> D-Lactate + N-Acetyl-D-glucosamine 6-phosphate  (cytosol)
   Genes: Soil777|Soil777.peg.1323

1446. MNXR95548_c
   H2O + N-Acetyl-D-glucosamine(anhydrous)N-Acetylmuramyl-tetrapeptide -> N-Acetyl-D-glucosamine + 1,6-anhydrous-N-Acetylmuramyl-tetrapeptide  (cytosol)
   Genes: Soil777|Soil777.peg.1187 or Soil777|Soil777.peg.2766

1447. MNXR95794_c
   H2O + 1,6-anhydrous-N-Acetylmuramyl-tetrapeptide -> D-Alanine + 1,6-anhydrous-N-Acetylmuramyl-tripeptide  (cytosol)
   Genes: Soil777|Soil777.peg.1462 or Soil777|Soil777.peg.4535

1448. MNXR95529_c
   H2O + Agmatine -> H+ + N-Carbamoylputrescine + Ammonium  (cytosol)
   Genes: Soil777|Soil777.peg.3095

1449. MNXR96483_c
   2 H+ + N-Carbamoylputrescine + 2 H2O -> Putrescine + Ammonium + Bicarbonate  (cytosol)
   Genes: Soil777|Soil777.peg.1449

1450. MNXR95550_c
   H2O + N-Acetyl-D-glucosamine(anhydrous)N-Acetylmuramic acid -> N-Acetyl-D-glucosamine + 1,6-anhydrous-N-Acetylmuramate  (cytosol)

1451. MNXR95554_c
   H2O + Agmatine -> Urea + Putrescine  (cytosol)
   Genes: Soil777|Soil777.peg.131

1452. MNXR95767_c
   H2O + Allantoate <-> Urea + (-)-Ureidoglycolate  (cytosol)

1453. MNXR124092_c
   Urea + CO2 + H2O + ATP -> 2 H+ + Allophanate + ADP + Phosphate  (cytosol)
   Genes: Soil777|Soil777.peg.1674

1454. MNXR95786_c
   3 H+ + Allophanate + H2O -> 2 CO2 + 2 Ammonium  (cytosol)
   Genes: Soil777|Soil777.peg.2677

1455. MNXR95751_c
   H2O + NAD+ + Propanal -> 2 H+ + NADH + Propionate (n-C3:0)  (cytosol)
   Genes: Soil777|Soil777.peg.739

1456. MNXR95755_c
   Butanal + H2O + NAD+ -> 2 H+ + NADH + Butyrate (n-C4:0)  (cytosol)
   Genes: Soil777|Soil777.peg.739

1457. MNXR95768_c
   2 H+ + 2 H2O + Allantoate -> CO2 + 2 Ammonium + (-)-Ureidoglycolate  (cytosol)

1458. MNXR95940_e
   H+ + L-Arginine -> CO2 + Agmatine  (extracellular space)
   Genes: Soil777|Soil777.peg.3905 or Soil777|Soil777.peg.3906

1459. MNXR96130_c
   H+ + H2O + ATP -> Ammonium + ITP  (cytosol)

1460. MNXR96466_c
   Cobinamide + H2O + ATP -> Diphosphate + Phosphate + Adenosyl cobinamide  (cytosol)
   Genes: Soil777|Soil777.peg.184 or Soil777|Soil777.peg.533

1461. MNXR138162_c
   H2O + ATP + Cob(I)alamin -> Diphosphate + Adenosylcobalamin + Phosphate  (cytosol)
   Genes: Soil777|Soil777.peg.3844 or Soil777|Soil777.peg.3845

1462. MNXR96827_c
   Carbon monoxide + H2O + 2 Ferredoxin (oxidized) 2[4Fe-4S] -> 2 H+ + CO2 + 2 Ferredoxin (reduced) 2[4Fe-4S]  (cytosol)
   Genes: Soil777|Soil777.peg.2360

1463. MNXR126297_c
   H2O + GTP -> Diphosphate + Cyclic pyranopterin monophosphate  (cytosol)

1464. MNXR97091_c
   ATP + 1,2-Diacyl-sn-glycerol (didodecanoyl, n-C12:0) -> H+ + ADP + 1,2-didodecanoyl-sn-glycerol 3-phosphate  (cytosol)
   Genes: Soil777|Soil777.peg.687

1465. MNXR97092_c
   1,2-Diacyl-sn-glycerol (ditetradecanoyl, n-C14:0) + ATP -> H+ + 1,2-ditetradecanoyl-sn-glycerol 3-phosphate + ADP  (cytosol)

1466. MNXR97093_c
   ATP + 1,2-Diacyl-sn-glycerol (ditetradec-7-enoyl, n-C14:1) -> H+ + ADP + 1,2-ditetradec-7-enoyl-sn-glycerol 3-phosphate  (cytosol)

1467. MNXR97094_c
   ATP + 1,2-Diacyl-sn-glycerol (dihexadecanoyl, n-C16:0) -> H+ + 1,2-dihexadecanoyl-sn-glycerol 3-phosphate + ADP  (cytosol)

1468. MNXR97097_c
   ATP + 1,2-Diacyl-sn-glycerol (dihexadec-9-enoyl, n-C16:1) -> H+ + ADP + 1,2-dihexadec-9-enoyl-sn-glycerol 3-phosphate  (cytosol)

1469. MNXR97098_c
   ATP + 1,2-Diacyl-sn-glycerol (dioctadecanoyl, n-C18:0) -> H+ + 1,2-dioctadecanoyl-sn-glycerol 3-phosphate + ADP  (cytosol)

1470. MNXR97100_c
   ATP + 1,2-Diacyl-sn-glycerol (dioctadec-11-enoyl, n-C18:1) -> H+ + ADP + 1,2-dioctadec-11-enoyl-sn-glycerol 3-phosphate  (cytosol)
   Genes: Soil777|Soil777.peg.2514

1471. MNXR97353_c
   2 GTP -> 2 Diphosphate + Cyclic diguanosine monophosphate  (cytosol)
   Genes: Soil777|Soil777.peg.376 or Soil777|Soil777.peg.382

1472. MNXR96524_c
   H2O + Cyclic diguanosine monophosphate -> H+ + 5-Phosphoguanylyl(3->5)guanosine  (cytosol)

1473. MNXR101036_c
   H2O + 5-Phosphoguanylyl(3->5)guanosine -> H+ + 2 GMP  (cytosol)

1474. MNXR97418_c
   Ubiquinone-8 + (S)-Dihydroorotate -> Ubiquinol-8 + Orotate  (cytosol)
   Genes: Soil777|Soil777.peg.3848

1475. MNXR97426_c
   (S)-Dihydroorotate + O2 -> Hydrogen peroxide + Orotate  (cytosol)

1476. MNXR99130_c
   H2O + Tetradecenoyl-CoA (n-C14:1CoA) -> H+ + CoA + Tetradecenoate (n-C14:1)  (cytosol)
   Genes: Soil777|Soil777.peg.3828

1477. MNXR99561_e
   4 H+ + 4 Fe2+ + O2 -> 4 Fe3+ + 2 H2O  (extracellular space)
   Genes: Soil777|Soil777.peg.1564 and Soil777|Soil777.peg.3237

1478. MNXR99652_c
   D-Fructose 1-phosphate + ATP -> H+ + D-Fructose 1,6-bisphosphate + ADP  (cytosol)
   Genes: Soil777|Soil777.peg.1630

1479. MNXR100088_c
   ATP + GDP -> H+ + Guanosine 3',5'-bis(diphosphate) + AMP  (cytosol)
   Genes: Soil777|Soil777.peg.2836 or Soil777|Soil777.peg.4540

1480. MNXR103109_c
   Guanosine 3',5'-bis(diphosphate) + H2O -> Diphosphate + GDP  (cytosol)
   Genes: Soil777|Soil777.peg.3854

1481. MNXR100136_e
   H2O + Reduced glutathione <-> Cys-Gly + L-Glutamate  (extracellular space)
   Genes: Soil777|Soil777.peg.2424

1482. MNXR100390_c
   ATP + D-Gluconate -> H+ + 6-Phospho-D-gluconate + ADP  (cytosol)
   Genes: Soil777|Soil777.peg.1452 or Soil777|Soil777.peg.4181 or Soil777|Soil777.peg.502

1483. MNXR138491_c
   H2O + GTP -> H+ + Formate + 2-Amino-4-hydroxy-6-(erythro-1,2,3-trihydroxypropyl)dihydropteridine triphosphate  (cytosol)
   Genes: Soil777|Soil777.peg.3678

1484. MNXR138250_c
   H2O + 2-Amino-4-hydroxy-6-(erythro-1,2,3-trihydroxypropyl)dihydropteridine triphosphate -> H+ + Diphosphate + Dihydroneopterin monophosphate  (cytosol)
   Genes: Soil777|Soil777.peg.1131 or Soil777|Soil777.peg.373

1485. MNXR126238_c
   Dihydroneopterin monophosphate + H2O -> Dihydroneopterin + Phosphate  (cytosol)

1486. MNXR100454_c
   3 H2O + GTP -> 2 H+ + Diphosphate + Formate + 2 5 Diamino 6 hydroxy 4 5 phosphoribosylamino pyrimidine C9H14N5O8P  (cytosol)
   Genes: none (spontaneous)

1487. MNXR97430_c
   H+ + H2O + 2 5 Diamino 6 hydroxy 4 5 phosphoribosylamino pyrimidine C9H14N5O8P -> Ammonium + 5-Amino-6-(5'-phosphoribosylamino)uracil  (cytosol)
   Genes: Soil777|Soil777.peg.3704

1488. MNXR95898_c
   H+ + 5-Amino-6-(5'-phosphoribosylamino)uracil + NADPH -> 5-Amino-6-(5'-phosphoribitylamino)uracil + NADP+  (cytosol)

1489. MNXR96145_c
   5-Amino-6-(5'-phosphoribitylamino)uracil + H2O -> 4-(1-D-Ribitylamino)-5-aminouracil + Phosphate  (cytosol)
   Genes: Soil777|Soil777.peg.2238

1490. MNXR100455_c
   3 H2O + GTP -> 2 H+ + Diphosphate + Formate + 2,5-Diamino-6-(ribosylamino)-4-(3H)-pyrimidinone 5'-phosphate  (cytosol)
   Genes: Soil777|Soil777.peg.2018

1491. MNXR97435_c
   H+ + H2O + 2,5-Diamino-6-(ribosylamino)-4-(3H)-pyrimidinone 5'-phosphate -> Ammonium + 5-Amino-6-(5'-phosphoribosylamino)uracil  (cytosol)
   Genes: Soil777|Soil777.peg.3127

1492. MNXR100458_c
   2 H2O + GTP -> 2 H+ + GMP + 2 Phosphate  (cytosol)
   Genes: Soil777|Soil777.peg.4149

1493. MNXR100459_c
   H+ + H2O + GTP -> Ammonium + XTP  (cytosol)
   Genes: Soil777|Soil777.peg.3677

1494. MNXR138659_c
   XTP + H2O -> H+ + Diphosphate + Xanthosine 5'-phosphate  (cytosol)
   Genes: Soil777|Soil777.peg.3427 or Soil777|Soil777.peg.4048 or Soil777|Soil777.peg.883

1495. MNXR102051_c
   XTP + H2O -> H+ + Diphosphate + XMP  (cytosol)
   Genes: Soil777|Soil777.peg.2877

1496. MNXR100463_c
   GTP -> Diphosphate + 3',5'-Cyclic GMP  (cytosol)
   Genes: Soil777|Soil777.peg.1075

1497. MNXR100078_c
   H2O + 3',5'-Cyclic GMP -> H+ + GMP  (cytosol)

1498. MNXR100544_c_2
   (S)-3-Hydroxyoctanoyl-CoA + NAD+ -> H+ + NADH + 3-Oxooctanoyl-CoA  (cytosol)
   Genes: Soil777|Soil777.peg.1739 or Soil777|Soil777.peg.3825

1499. MNXR95197_c_2
   CoA + 3-Oxooctanoyl-CoA -> Hexanoyl-CoA (n-C6:0CoA) + Acetyl-CoA  (cytosol)
   Genes: Soil777|Soil777.peg.2298 or Soil777|Soil777.peg.3826 or Soil777|Soil777.peg.3831

1500. MNXR109092_c
   CoA + 3-Oxooctanoyl-CoA -> Acetyl-CoA + Hexanoyl CoA  (cytosol)
   Genes: Soil777|Soil777.peg.3418 or Soil777|Soil777.peg.2965

1501. MNXR100546_c_2
   (S)-3-Hydroxydodecanoyl-CoA + NAD+ -> H+ + NADH + 3-Oxododecanoyl-CoA  (cytosol)
   Genes: Soil777|Soil777.peg.3825

1502. MNXR95199_c_2
   CoA + 3-Oxododecanoyl-CoA -> Decanoyl-CoA (n-C10:0CoA) + Acetyl-CoA  (cytosol)
   Genes: Soil777|Soil777.peg.3799

1503. MNXR95298_c
   Decanoyl-CoA (n-C10:0CoA) + FAD <-> FADH2 + Trans-Dec-2-enoyl-CoA  (cytosol)
   Genes: Soil777|Soil777.peg.1156 or Soil777|Soil777.peg.1354 or Soil777|Soil777.peg.2276 or Soil777|Soil777.peg.3617 or Soil777|Soil777.peg.4152 or Soil777|Soil777.peg.4191 or Soil777|Soil777.peg.4373

1504. MNXR95312_c
   Decanoyl CoA C31H50N7O17P3S + NAD+ <-> H+ + NADH + Trans-Dec-2-enoyl-CoA  (cytosol)
   Genes: Soil777|Soil777.peg.1156 or Soil777|Soil777.peg.1354 or Soil777|Soil777.peg.2276 or Soil777|Soil777.peg.3617 or Soil777|Soil777.peg.4152 or Soil777|Soil777.peg.4191 or Soil777|Soil777.peg.4373

1505. MNXR97889_c
   H2O + Trans-Dec-2-enoyl-CoA -> (S)-3-Hydroxydecanoyl-CoA  (cytosol)
   Genes: Soil777|Soil777.peg.2518

1506. MNXR100545_c_2
   (S)-3-Hydroxydecanoyl-CoA + NAD+ -> H+ + NADH + 3-Oxodecanoyl-CoA  (cytosol)
   Genes: Soil777|Soil777.peg.1739 or Soil777|Soil777.peg.3825

1507. MNXR95198_c_2
   CoA + 3-Oxodecanoyl-CoA -> Acetyl-CoA + Octanoyl-CoA (n-C8:0CoA)  (cytosol)
   Genes: Soil777|Soil777.peg.2298 or Soil777|Soil777.peg.3826 or Soil777|Soil777.peg.3831

1508. MNXR109095_c
   FAD + Decanoyl CoA C31H50N7O17P3S <-> FADH2 + Trans-Dec-2-enoyl-CoA  (cytosol)
   Genes: Soil777|Soil777.peg.3855

1509. MNXR99127_c
   Decanoyl-CoA (n-C10:0CoA) + H2O -> H+ + CoA + Decanoate (n-C10:0)  (cytosol)
   Genes: Soil777|Soil777.peg.3828

1510. MNXR95200_c
   CoA + 3-Oxododecanoyl-CoA -> Acetyl-CoA + Decanoyl CoA C31H50N7O17P3S  (cytosol)
   Genes: Soil777|Soil777.peg.1461 or Soil777|Soil777.peg.4515 or Soil777|Soil777.peg.4152 or Soil777|Soil777.peg.1354 or Soil777|Soil777.peg.958 or Soil777|Soil777.peg.1323 or Soil777|Soil777.peg.1154 or Soil777|Soil777.peg.2948 or Soil777|Soil777.peg.1234 or Soil777|Soil777.peg.2141 or Soil777|Soil777.peg.3487 or Soil777|Soil777.peg.4374 or Soil777|Soil777.peg.3590 or Soil777|Soil777.peg.2559

1511. MNXR118204_c
   H+ + Decanoyl CoA C31H50N7O17P3S + ETF-Oxidized -> Trans-Dec-2-enoyl-CoA + ETF-Reduced  (cytosol)
   Genes: Soil777|Soil777.peg.1292

1512. MNXR100549_c_2
   (S)-3-Hydroxyoctadecanoyl-CoA + NAD+ -> H+ + NADH + 3-Oxooctadecanoyl-CoA  (cytosol)
   Genes: Soil777|Soil777.peg.2740 (can also be spontaneous)

1513. MNXR101164_c
   H2O + 2-tetradec-7-enoyl-sn-glycerol 3-phosphate -> 2 H+ + Tetradecenoate (n-C14:1) + Glycerol 3-phosphate  (cytosol)
   Genes: Soil777|Soil777.peg.2734

1514. MNXR101166_c
   H2O + 2-hexadec-9-enoyl-sn-glycerol 3-phosphate -> 2 H+ + Glycerol 3-phosphate + Hexadecenoate (n-C16:1)  (cytosol)
   Genes: Soil777|Soil777.peg.967

1515. MNXR101426_e
   Two linked disacharide pentapeptide murein units (uncrosslinked, middle of chain) -> D-Alanine + Two disacharide linked murein units, pentapeptide crosslinked tetrapeptide (A2pm->D-ala) (middle of chain)  (extracellular space)
   Genes: Soil777|Soil777.peg.1467

1516. MNXR101429_e
   H2O + Two disacharide linked murein units, pentapeptide crosslinked tetrapeptide (A2pm->D-ala) (middle of chain) -> D-Alanine + Two disacharide linked murein units, tetrapeptide corsslinked tetrapeptide (A2pm->D-ala) (middle of chain)  (extracellular space)
   Genes: Soil777|Soil777.peg.1467

1517. MNXR101434_e
   H2O + Two disacharide linked murein units, tetrapeptide corsslinked tetrapeptide (A2pm->D-ala) (middle of chain) -> Two linked disacharide tetrapeptide murein units (uncrosslinked, middle of chain)  (extracellular space)
   Genes: Soil777|Soil777.peg.1261 or Soil777|Soil777.peg.4086

1518. MNXR101626_e
   Two linked disacharide tetrapeptide murein units (uncrosslinked, middle of chain) -> 2 N-Acetyl-D-glucosamine(anhydrous)N-Acetylmuramyl-tetrapeptide  (extracellular space)
   Genes: Soil777|Soil777.peg.2455 or Soil777|Soil777.peg.3454

1519. MNXR95546_e
   H2O + N-Acetyl-D-glucosamine(anhydrous)N-Acetylmuramyl-tetrapeptide -> N-Acetyl-D-glucosamine(anhydrous)N-Acetylmuramic acid + L-alanine-D-glutamate-meso-2,6-diaminoheptanedioate-D-alanine  (extracellular space)

1520. MNXR101436_e
   H2O + Two disacharide linked murein units, pentapeptide crosslinked tetrapeptide (A2pm->D-ala) (middle of chain) -> Two linked disacharide pentapeptide and tetrapeptide murein units (uncrosslinked, middle of chain)  (extracellular space)

1521. MNXR101432_e
   H2O + Two linked disacharide pentapeptide and tetrapeptide murein units (uncrosslinked, middle of chain) -> D-Alanine + Two linked disacharide tetrapeptide murein units (uncrosslinked, middle of chain)  (extracellular space)
   Genes: Soil777|Soil777.peg.1467

1522. MNXR101427_e
   Two linked disacharide pentapeptide murein units (uncrosslinked, middle of chain) -> Two disacharide linked murein units, pentapeptide corsslinked tripeptide (A2pm->A2pm) (middle of chain) + D-Alanyl-D-alanine  (extracellular space)
   Genes: Soil777|Soil777.peg.1467

1523. MNXR101617_e
   H2O + Two disacharide linked murein units, pentapeptide corsslinked tripeptide (A2pm->A2pm) (middle of chain) -> Two linked disacharide pentapeptide and tripeptide murein units (uncrosslinked, middle of chain)  (extracellular space)
   Genes: Soil777|Soil777.peg.1001